Cardiolipin Biosynthesis CL(20:5(5Z,8Z,11Z,14Z,17Z)/18:2(9Z,12Z)/22:6(4Z,7Z,10Z,13Z,16Z,19Z)/20:5(5Z,8Z,11Z,14Z,17Z)) (SMP0243224)

Organism: Homo sapiens
Category: Metabolite Pathway / Metabolic

Description:
Cardiolipin (CL) is an important component of the inner mitochondrial membrane where it constitutes about 20% of the total lipid composition. It is essential for the optimal function of numerous enzymes that are involved in mitochondrial energy metabolism (Wikipedia). Cardiolipin biosynthesis occurs mainly in the mitochondria, but there also exists an alternative synthesis route for CDP-diacylglycerol that takes place in the endoplasmic reticulum. This second route may supplement this pathway. All membrane-localized enzymes are coloured dark green in the image. First, dihydroxyacetone phosphate (or glycerone phosphate) from glycolysis is used by the cytosolic enzyme glycerol-3-phosphate dehydrogenase [NAD(+)] to synthesize sn-glycerol 3-phosphate. Second, the mitochondrial outer membrane enzyme glycerol-3-phosphate acyltransferase esterifies an acyl-group to the sn-1 position of sn-glycerol 3-phosphate to form 1-acyl-sn-glycerol 3-phosphate (lysophosphatidic acid or LPA). Third, the enzyme 1-acyl-sn-glycerol-3-phosphate acyltransferase converts LPA into phosphatidic acid (PA or 1,2-diacyl-sn-glycerol 3-phosphate) by esterifying an acyl-group to the sn-2 position of the glycerol backbone. PA is then transferred to the inner mitochondrial membrane to continue cardiolipin synthesis. Fourth, magnesium-dependent phosphatidate cytidylyltransferase catalyzes the conversion of PA into CDP-diacylglycerol. Fifth, CDP-diacylglycerol--glycerol-3-phosphate 3-phosphatidyltransferase synthesizes phosphatidylglycerophosphate (PGP). Sixth, phosphatidylglycerophosphatase and protein-tyrosine phosphatase dephosphorylates PGP to form phosphatidylglycerol (PG). Last, cardiolipin synthase catalyzes the synthesis of cardiolipin by transferring a phosphatidyl group from a second CDP-diacylglycerol to PG. It requires a divalent metal cation cofactor.

Proteins:
Glycerol-3-phosphate dehydrogenase [NAD(+)], cytoplasmic (GPD1, P21695); 1-Acyl-sn-glycerol-3-phosphate acyltransferase epsilon (AGPAT5, Q9NUQ2); Phosphatidate cytidylyltransferase 2 (CDS2, O95674); CDP-diacylglycerol--glycerol-3-phosphate 3-phosphatidyltransferase, mitochondrial (PGS1, Q32NB8); Phosphatidylglycerophosphatase and protein-tyrosine phosphatase 1 (PTPMT1, Q8WUK0); Cardiolipin synthase (CRLS1, Q9UJA2); Glycerol-3-phosphate acyltransferase

Genes in the diagram:
GPAM

Metabolites:
Coenzyme A; Cytidine monophosphate; Cytidine triphosphate; Dihydroxyacetone phosphate; Eicosapentaenoyl-CoA; Glycerol 3-phosphate; Hydrogen Ion; Linoleoyl-CoA; LysoPA(20:5(5Z,8Z,11Z,14Z,17Z)/0:0); NAD; NADH; PA(20:5(5Z,8Z,11Z,14Z,17Z)/18:2(9Z,12Z)); PG(16:0/16:0); Phosphate; Pyrophosphate; Water

Reactions among these elements:
1. Dihydroxyacetone phosphate + NADH => Glycerol 3-phosphate + NAD; catalyst: Glycerol-3-phosphate dehydrogenase [NAD(+)], cytoplasmic (GPD1)
2. Eicosapentaenoyl-CoA + Glycerol 3-phosphate => Coenzyme A + LysoPA(20:5(5Z,8Z,11Z,14Z,17Z)/0:0); catalyst: Glycerol-3-phosphate acyltransferase (GPAM)

References:
PMID 16678169, PMID 21173190, PMID 22409430, PMID 16460752, PMID 24549054, PMID 7772607, PMID 14702039, PMID 17974005